Glutamate metabolism in an organism or community that the file does not name
Subsystem of YH_bin_26_pep (JianfengLiu1/Biohydrogen_GEMs_iMeta), a genome-scale metabolic model of an organism or community that the file does not name. It holds 4 reactions and 4 genes.
The model file names no subsystems; reactions are grouped by the subsystem or pathway that their identifiers have in BiGG, VMH, KEGG or MetaCyc, so a group may be only a fragment of its pathway.

- L-Glutamine + H2O => L-Glutamate + Ammonium in the cytosol. Glutaminase (EC 1.4.1.13, 1.4.7.1, 3.5.1.2, 3.5.1.38, 4.3.3.6, 6.3.4.2, 6.3.5.2, 6.3.5.4, 6.3.5.5), encoded by YH_bin_26_GM000280 or YH_bin_26_GM000646. Rhea 15889, 15890; KEGG R00256; MetaNetX MNXR100030.
- L-Glutamate + H2O + NAD+ <=> 2-Oxoglutarate + H+ + NADH + Ammonium in the cytosol. Glutamate dehydrogenase  NAD (EC 1.4.1.2, 1.4.1.3, 1.4.1.4), encoded by YH_bin_26_GM001590. Rhea 15133, 15134; KEGG R00243; MetaNetX MNXR100085.
- 2-Oxoglutarate + L-Glutamine + H+ + NADH => 2 L-Glutamate + NAD+ in the cytosol. Glutamate synthase  NADH2 (EC 1.4.1.14), encoded by YH_bin_26_GM000205 or YH_bin_26_GM000280. Rhea 13753, 13754; KEGG R00093; MetaNetX MNXR100289.
- 2-Oxoglutarate + L-Glutamine + H+ + NADPH => 2 L-Glutamate + NADP+ in the cytosol. Glutamate synthase (NADPH) (EC 1.4.1.13), encoded by YH_bin_26_GM000280. Rhea 15501, 15502; KEGG R00114; MetaNetX MNXR100291.